Butanoate metabolism - Staphylococcus xylosus C2a
KEGG pathway sxo00650
Organism: Staphylococcus xylosus C2a (Prokaryotes > Bacteria > Bacilli > Staphylococcus)
Genes are placed on KEGG's reference pathway by orthology. The organism may not use every step.
Class: Metabolism > Carbohydrate metabolism

GABA (gamma-Aminobutyrate) shunt (module M00027, partly present)
Step 1: L-Glutamate => 4-Aminobutanoate. Reaction R00261. No gene is listed for this step.
Step 2: 4-Aminobutanoate <=> Succinate semialdehyde. 4-Aminobutanoate + 2-Oxoglutarate <=> Succinate semialdehyde + L-Glutamate (R01648, EC 2.6.1.19). Catalysed by 4-aminobutyrate aminotransferase: SXYL_00384; 4-aminobutyrate aminotransferase / (S)-3-amino-2-methylpropionate transaminase / 5-aminovalerate transaminase: SXYL_00217.
Step 3: Succinate semialdehyde => Succinate. Succinate semialdehyde + NAD+ + H2O <=> Succinate + NADH + H+ (R00713, EC 1.2.1.16). Catalysed by succinate-semialdehyde dehydrogenase / glutarate-semialdehyde dehydrogenase: gabD (SXYL_00108), SXYL_00218. Alternatively: Succinate semialdehyde + NADP+ + H2O <=> Succinate + NADPH + H+ (R00714, EC 1.2.1.16, 1.2.1.79). Catalysed by succinate-semialdehyde dehydrogenase / glutarate-semialdehyde dehydrogenase: gabD, SXYL_00218.

Ketone body biosynthesis, acetyl-CoA => acetoacetate/3-hydroxybutyrate/acetone (module M00088, partly present)
Step 1: Acetyl-CoA <=> Acetoacetyl-CoA. 2 Acetyl-CoA <=> CoA + Acetoacetyl-CoA (R00238, EC 2.3.1.9). Catalysed by acetyl-CoA C-acetyltransferase: mvaC (SXYL_00359), vraB (SXYL_02274).
Step 2: Acetoacetyl-CoA + Acetyl-CoA => (S)-3-Hydroxy-3-methylglutaryl-CoA. (S)-3-Hydroxy-3-methylglutaryl-CoA + CoA <=> Acetyl-CoA + H2O + Acetoacetyl-CoA (R01978, EC 2.3.3.10). Catalysed by hydroxymethylglutaryl-CoA synthase: mvaS (SXYL_00358).
Step 3: (S)-3-Hydroxy-3-methylglutaryl-CoA => Acetoacetate + Acetyl-CoA. Reaction R01360. No gene is listed for this step.
Step 4: Acetoacetate <=> (R)-3-Hydroxybutanoate. (R)-3-Hydroxybutanoate + NAD+ <=> Acetoacetate + NADH + H+ (R01361, EC 1.1.1.30). Catalysed by 3-hydroxybutyrate dehydrogenase: SXYL_02360.
Step 5: From the product of step 3: Acetoacetate => Acetone. Reaction R01366. No gene is listed for this step.

Further reactions
Acetoacetate <=> Acetoacetyl-CoA. Succinyl-CoA + Acetoacetate <=> Succinate + Acetoacetyl-CoA (R00410, EC 2.8.3.5). Catalysed by 3-oxoacid CoA-transferase subunit A: SXYL_02362; 3-oxoacid CoA-transferase subunit B: SXYL_02361.
Succinate <=> Fumarate. Quinone + Succinate <=> Hydroquinone + Fumarate (R02164, EC 1.3.5.1). Catalysed by succinate dehydrogenase flavoprotein subunit: sdhA (SXYL_01794); succinate dehydrogenase iron-sulfur subunit: sdhB (SXYL_01793); succinate dehydrogenase cytochrome b subunit: sdhC (SXYL_01795).
Pyruvate => Acetyl-CoA. Acetyl-CoA + Formate <=> CoA + Pyruvate (R00212, EC 2.3.1.54). Catalysed by formate C-acetyltransferase: pflB (SXYL_01024).
Pyruvate => (S)-2-Acetolactate. (S)-2-Acetolactate + CO2 <=> 2 Pyruvate (R00226, EC 2.2.1.6). Catalysed by acetolactate synthase I/II/III large subunit: ilvB (SXYL_00874); acetolactate synthase I/III small subunit: ilvN (SXYL_00873).
(S)-2-Acetolactate => (R)-Acetoin. (S)-2-Acetolactate <=> (R)-Acetoin + CO2 (R02948, EC 4.1.1.5). Catalysed by acetolactate decarboxylase: budA (SXYL_00431).
(R)-Acetoin <=> (R,R)-Butane-2,3-diol. (R,R)-Butane-2,3-diol + NAD+ <=> (R)-Acetoin + NADH + H+ (R02946, EC 1.1.1.4). Catalysed by meso-butanediol dehydrogenase / (S,S)-butanediol dehydrogenase / diacetyl reductase: butA (SXYL_01072).
Diacetyl => (R)-Acetoin. (R)-Acetoin + NAD+ <=> Diacetyl + NADH + H+ (R02855, EC 1.1.1.303). Catalysed by meso-butanediol dehydrogenase / (S,S)-butanediol dehydrogenase / diacetyl reductase: butA.
Diacetyl => (S)-Acetoin. Diacetyl + NADH + H+ <=> (S)-Acetoin + NAD+ (R09078, EC 1.1.1.304). Catalysed by meso-butanediol dehydrogenase / (S,S)-butanediol dehydrogenase / diacetyl reductase: butA; meso-butanediol dehydrogenase / (S,S)-butanediol dehydrogenase / diacetyl reductase: SXYL_00473.
(S)-Acetoin <=> (S,S)-Butane-2,3-diol. (S,S)-Butane-2,3-diol + NAD+ <=> (S)-Acetoin + NADH + H+ (R03707, EC 1.1.1.76). Catalysed by meso-butanediol dehydrogenase / (S,S)-butanediol dehydrogenase / diacetyl reductase: butA; meso-butanediol dehydrogenase / (S,S)-butanediol dehydrogenase / diacetyl reductase: SXYL_00473.
Pyruvate => Acetyl-CoA. 2 Reduced ferredoxin + Acetyl-CoA + CO2 + 2 H+ <=> 2 Oxidized ferredoxin + Pyruvate + CoA (R01196, EC 1.2.7.11). Catalysed by 2-oxoglutarate/2-oxoacid ferredoxin oxidoreductase subunit alpha: SXYL_01593; 2-oxoglutarate/2-oxoacid ferredoxin oxidoreductase subunit beta: SXYL_01592.
Butanoyl-CoA <=> Butanoylphosphate. Butanoyl-CoA + Orthophosphate <=> CoA + Butanoylphosphate (R01174, EC 2.3.1.19). Catalysed by phosphate butyryltransferase: SXYL_01335.
Butanoic acid <=> Butanoylphosphate. ATP + Butanoic acid <=> ADP + Butanoylphosphate (R01688, EC 2.7.2.7). Catalysed by butyrate kinase: buk (SXYL_01336).
(S)-3-Hydroxybutanoyl-CoA <=> Acetoacetyl-CoA. (S)-3-Hydroxybutanoyl-CoA + NAD+ <=> Acetoacetyl-CoA + NADH + H+ (R01975, EC 1.1.1.35). Catalysed by 3-hydroxyacyl-CoA dehydrogenase: SXYL_02653.
meso-2,3-Butanediol <=> (R)-Acetoin. meso-2,3-Butanediol + NAD+ <=> (R)-Acetoin + NADH + H+ (R10505, EC 1.1.1.-). Catalysed by meso-butanediol dehydrogenase / (S,S)-butanediol dehydrogenase / diacetyl reductase: butA; meso-butanediol dehydrogenase / (S,S)-butanediol dehydrogenase / diacetyl reductase: SXYL_00473.
